One subsystem of AGORA2 Enterococcus faecalis B 4 111, a genome-scale metabolic model of Enterococcus faecalis B 4 111, version 2.01: 22 reactions and 15 genes.

reaction | equation | compartment | EC | gene rule | PMID
4-amino-4-deoxychorismate synthase | chorismate + L-glutamine => 4-amino-4-deoxychorismate + L-glutamate | cytosol | 2.6.1.85 | - | -
4-aminobenzoate synthase | 4-amino-4-deoxychorismate => 4-Aminobenzoate + H+ + Pyruvate | cytosol | 4.1.3.38 | - | -
dihydropteroate synthase | 2-Amino-4-hydroxy-6-hydroxymethyl-7,8-dihydropteridine + 4-Aminobenzoate => Dihydropteroate + H2O | cytosol | 2.5.1.15 | WOA_RS05340 | -
dihydrofolate synthase | ATP + Dihydropteroate + L-glutamate => ADP + 7,8-Dihydrofolate + H+ + phosphate | cytosol | 6.3.2.12 | 1169302.3.35_11_19.peg | -
dihydrofolate reductase | 7,8-Dihydrofolate + NADP+ <=> Folate + NADPH | cytosol | 1.5.1.3 | WOA_RS12250 | -
Dihydrofolate Reductase | 7,8-Dihydrofolate + H+ + NADPH <=> NADP+ + 5,6,7,8-Tetrahydrofolate | cytosol | 1.5.1.3 | 1169302.3.1750_12.peg or 1169302.3.702_12.peg | -
TetrahydrofolateL-glutamate gamma-ligase (ADP-forming) | ATP + L-glutamate + 5,6,7,8-Tetrahydrofolate => ADP + H+ + phosphate + Tetrahydrofolyl-[Glu](2) | cytosol | 6.3.2.17 | 1169302.3.35_11_19.peg | -
Formate-Tetrahydrofolate Ligase | ATP + Formate + 5,6,7,8-Tetrahydrofolate => 10-Formyltetrahydrofolate + ADP + phosphate | cytosol | 6.3.2.17 | WOA_RS12960 | -
Folylpolyglutamate Synthetase (10Fthf) | 10-Formyltetrahydrofolate + ATP + 4 L-glutamate => 10-formyltetrahydrofolate-[Glu](5) + ADP + 3 H2O + H+ + phosphate | cytosol | 6.3.2.17 | WOA_RS03530 and WOA_RS03530 | -
Methenyltetrahydrofolate Cyclohydrolase | H2O + 5,10-Methenyltetrahydrofolate <=> 10-Formyltetrahydrofolate + H+ | cytosol | 3.5.4.9 | WOA_RS12960 or (WOA_RS09320 and WOA_RS09320) | -
dihydropteroate synthase | 2-Amino-4-hydroxy-6-hydroxymethyl-7,8-dihydropteridine diphosphate + 4-Aminobenzoate => Dihydropteroate + Diphosphate | cytosol | 2.5.1.15 | 1169302.3.407.peg | -
alkaline phosphatase (Dihydroneopterin) | 7,8-dihydroneopterin 3-triphosphate(4-) + 3 H2O => Dihydroneopterin + 2 H+ + 3 phosphate | cytosol | 3.1.3.1 | WOA_RS03965 | -
dihydroneopterin aldolase | Dihydroneopterin => 2-Amino-4-hydroxy-6-hydroxymethyl-7,8-dihydropteridine + glycolaldehyde | cytosol | 4.1.2.25 | 1169302.3.411_7.peg | -
2-amino-4-hydroxy-6-hydroxymethyldihydropteridine diphosphokinase | 2-Amino-4-hydroxy-6-hydroxymethyl-7,8-dihydropteridine + ATP => 2-Amino-4-hydroxy-6-hydroxymethyl-7,8-dihydropteridine diphosphate + AMP + H+ | cytosol | 2.7.6.3 | 1169302.3.410.peg | -
Meso-diaminopimelate D-dehydrogenase | meso-2,6-Diaminoheptanedioate + H2O + NADP+ <=> H+ + L-2-Amino-6-oxopimelate + NADPH + Ammonium | cytosol | 1.4.1.16 | 1169302.3.1671.peg | -
5-Formethyltetrahydrofolate Cyclo-Ligase | 5-formyltetrahydrofolate(2-) + ATP => ADP + 5,10-Methenyltetrahydrofolate + phosphate | cytosol | 6.3.3.2 | WOA_RS16745 | -
Methylenetetrahydrofolate Dehydrogenase (NADP) | 5,10-Methylenetetrahydrofolate + NADP+ <=> 5,10-Methenyltetrahydrofolate + NADPH | cytosol | 1.5.1.5 | WOA_RS09320 and WOA_RS09320 | -
methylenetetrahydrofolate reductase NADPH2 | 5-Methyltetrahydrofolate + NADP+ <=> 2 H+ + 5,10-Methylenetetrahydrofolate + NADPH | cytosol | 1.5.1.20 | - | -
GTP 7, 8-8, 9-Dihydrolase | GTP + H2O => Formamidopyrimidine nucleoside triphosphate | cytosol | 3.5.4.16 | WOA_RS05350 | -
Formamidopyrimidine Nucleoside Triphosphate 7, 8-8, 9-Dihydrolase | Formamidopyrimidine nucleoside triphosphate + H2O => 2,5-Diaminopyrimidine nucleoside triphosphate + Formate + H+ | cytosol | 3.5.4.16 | WOA_RS05350 | -
GTP 7, 8-8, 9-Dihydrolase | 2,5-Diaminopyrimidine nucleoside triphosphate => 2,5-Diamino-6-(5-triphosphoryl-3,4-trihydroxy-2-oxopentyl)- amino-4-oxopyrimidine | cytosol | 3.5.4.16 | WOA_RS05350 | -
2-Amino-4-Hydroxy-6- (Erythro-1, 2, 3-Trihydroxypropyl) Dihydropteridine Triphosphate 7, 8-8, 9-Dihydrolase | 7,8-dihydroneopterin 3-triphosphate(4-) + H2O => 2,5-Diamino-6-(5-triphosphoryl-3,4-trihydroxy-2-oxopentyl)- amino-4-oxopyrimidine | cytosol | 3.5.4.16 | WOA_RS05350 | -

Subsystem: Folate metabolism